One subsystem of Path2Models BMID000000140328, a genome-scale metabolic model of Tropheryma whipplei (strain Twist): 14 reactions and 10 genes.
The model assigns no subsystems; reactions are grouped by the KEGG pathway of their KEGG reaction, so a group may be only a fragment of its pathway. Arrows are two-way because the pipeline did not curate directions.

1. UDP-N-acetylmuramoyl-L-alanyl-D-glutamyl-meso-2,6-diaminoheptanedioate:D-alanyl-D-alanine ligase(ADP-forming), EC 6.3.2.10, 6.3.2.15
   H(+) + UDP-N-acetylmuramoyl-L-alanyl-D-glutamyl-6-carboxy-L-lysyl-D-alanyl-D-alanine + ADP + phosphate ⇌ UDP-N-acetylmuramoyl-L-alanyl-D-gamma-glutamyl-meso-2,6-diaminoheptanedioate(4-) + ATP + D-alanyl-D-alanine  (intracellular)
   Genes: TWT223

2. D-alanine:D-alanine ligase (ADP-forming), EC 6.3.2.4
   H(+) + D-alanyl-D-alanine + ADP + phosphate ⇌ 2 D-alanine zwitterion + ATP  (intracellular)
   Genes: TWT505

3. UDP-N-acetylmuramoyl-L-alanyl-D-glutamyl-L-lysine:alanyl-D-alanine ligase (ADP-forming), EC 6.3.2.10
   H(+) + ADP + UDP-N-acetyl-alpha-D-muramoyl-L-alanyl-gamma-D-glutamyl-L-lysyl-D-alanyl-D-alanine + phosphate ⇌ ATP + D-alanyl-D-alanine + UDP-N-acetylmuramoyl-L-alanyl-D-gamma-glutamyl-L-lysine(3-)  (intracellular)
   Genes: TWT223

4. UDP-N-acetylmuramoyl-L-alanyl-D-glutamate:(L)-meso-2,6-diaminoheptanedioate gamma-ligase (ADP-forming), EC 6.3.2.13
   H(+) + UDP-N-acetylmuramoyl-L-alanyl-D-gamma-glutamyl-meso-2,6-diaminoheptanedioate(4-) + ADP + phosphate ⇌ ATP + meso-2,6-diaminopimelic acid dizwitterion + UDP-N-acetylmuramoyl-L-alanyl-D-glutamate(4-)  (intracellular)
   Genes: TWT225

5. UDP-N-acetylmuramoyl-L-alanine:D-glutamate ligase(ADP-forming), EC 6.3.2.9
   H(+) + ADP + phosphate + UDP-N-acetylmuramoyl-L-alanyl-D-glutamate(4-) ⇌ UDP-N-acetylmuramoyl-L-alaninate(3-) + ATP + D-glutamate  (intracellular)
   Genes: TWT226

6. UDP-N-acetylmuramate:L-alanine ligase (ADP-forming), EC 6.3.2.8
   H(+) + UDP-N-acetylmuramoyl-L-alaninate(3-) + ADP + phosphate ⇌ ATP + L-alanine zwitterion + UDP-N-acetyl-alpha-D-muramate  (intracellular)
   Genes: TWT229

7. UDP-N-acetylmuramate:NADP+ oxidoreductase, EC 1.1.1.158
   H(+) + NADH(2-) + UDP-N-acetyl-3-O-(1-carboxylatovinyl)-alpha-D-glucosamine ⇌ UDP-N-acetyl-alpha-D-muramate + NAD(+)  (intracellular)
   Genes: TWT718

8. UDP-N-acetylmuramate:NADP+ oxidoreductase, EC 1.1.1.158
   H(+) + UDP-N-acetyl-3-O-(1-carboxylatovinyl)-alpha-D-glucosamine + NADPH ⇌ NADP(+) + UDP-N-acetyl-alpha-D-muramate  (intracellular)
   Genes: TWT718

9. undecaprenyl-diphosphate phosphohydrolase, EC 3.6.1.27
   H2O + Undecaprenyl diphosphate ⇌ H(+) + ditrans,octacis-undecaprenyl phosphate + phosphate  (intracellular)
   Genes: TWT315

10. UDPMurAc(oyl-L-Ala-D-gamma-Glu-L-Lys-D-Ala-D-Ala):undecaprenyl-phosphate phospho-N-acetylmuramoyl-pentapeptide-transferase, EC 2.7.8.13
   undecaprenyldiphosphonato-N-acetylmuramoyl-L-alanyl-D-gamma-glutamyl-L-lysyl-D-alanyl-D-alanine + UMP(2-) ⇌ UDP-N-acetyl-alpha-D-muramoyl-L-alanyl-gamma-D-glutamyl-L-lysyl-D-alanyl-D-alanine + ditrans,octacis-undecaprenyl phosphate  (intracellular)
   Genes: TWT224

11. UDP-N-acetylmuramoyl-L-alanyl-gamma-D-glutamyl-meso-2,6-diaminopimeloyl-D-alanyl-D-alanine:undecaprenyl-phosphate phospho-N-acetylmuramoyl-pentapeptide-transferase, EC 2.7.8.13
   UDP-N-acetylmuramoyl-L-alanyl-D-glutamyl-6-carboxy-L-lysyl-D-alanyl-D-alanine + ditrans,octacis-undecaprenyl phosphate ⇌ N-acetylmuramoyl-L-alanyl-D-glutamyl-meso-2,6-diaminopimelyl-D-alanyl-D-alanine-diphosphoundecaprenol + UMP(2-)  (intracellular)
   Genes: TWT224

12. UDP-N-acetyl-D-glucosamine:undecaprenyl-diphospho-N-acetylmuramoyl-L-alanyl-gamma-D-glutamyl-meso-2,6-diaminopimeloyl-D-alanyl-D-alanine 4-beta-N-acetylglucosaminlytransferase, EC 2.4.1.227
   H(+) + N-acetylmuramoyl-L-alanyl-D-glutamyl-meso-2,6-diaminopimelyl-D-alanyl-D-alanine-diphosphoundecaprenyl-N-acetylglucosamine + UDP ⇌ N-acetylmuramoyl-L-alanyl-D-glutamyl-meso-2,6-diaminopimelyl-D-alanyl-D-alanine-diphosphoundecaprenol + UDP-N-acetyl-alpha-D-glucosamine(2-)  (intracellular)
   Genes: TWT228

13. Phosphoenolpyruvate:UDP-N-acetyl-D-glucosamine 1-carboxyvinyl-transferase, EC 2.5.1.7
   UDP-N-acetyl-alpha-D-glucosamine(2-) + phosphoenolpyruvate ⇌ UDP-N-acetyl-3-O-(1-carboxylatovinyl)-alpha-D-glucosamine + phosphate  (intracellular)
   Genes: TWT508

14. UDP-N-acetyl-D-glucosamine:N-acetyl-alpha-D-muramyl(oyl-L-Ala-gamma-D-Glu-L-Lys-D-Ala-D-Ala)-diphosphoundecaprenol 4-beta-N-acetylglucosaminlytransferase, EC 2.4.1.227
   H(+) + undecaprenyldiphosphonato-N-acetyl-(N-acetylglucosaminyl)muramoyl-L-alanyl-gamma-D-glutamyl-L-lysyl-D-alanyl-D-alanine + UDP ⇌ undecaprenyldiphosphonato-N-acetylmuramoyl-L-alanyl-D-gamma-glutamyl-L-lysyl-D-alanyl-D-alanine + UDP-N-acetyl-alpha-D-glucosamine(2-)  (intracellular)
   Genes: TWT228

Genes: TWT223, TWT225, TWT229, TWT226, TWT505, TWT508, TWT718, TWT315, TWT228, TWT224

Subsystem: Peptidoglycan biosynthesis